Cardiolipin Biosynthesis CL(14:0/14:0/a-17:0/22:0) (SMP0199167)

Organism: Homo sapiens
Category: Metabolic

Summary
Cardiolipin (CL) is an important component of the inner mitochondrial membrane where it constitutes about 20% of the total lipid composition. It is essential for the optimal function of numerous enzymes that are involved in mitochondrial energy metabolism (Wikipedia). Cardiolipin biosynthesis occurs mainly in the mitochondria, but there also exists an alternative synthesis route for CDP-diacylglycerol that takes place in the endoplasmic reticulum. This second route may supplement this pathway. All membrane-localized enzymes are coloured dark green in the image. First, dihydroxyacetone phosphate (or glycerone phosphate) from glycolysis is used by the cytosolic enzyme glycerol-3-phosphate dehydrogenase [NAD(+)] to synthesize sn-glycerol 3-phosphate. Second, the mitochondrial outer membrane enzyme glycerol-3-phosphate acyltransferase esterifies an acyl-group to the sn-1 position of sn-glycerol 3-phosphate to form 1-acyl-sn-glycerol 3-phosphate (lysophosphatidic acid or LPA). Third, the enzyme 1-acyl-sn-glycerol-3-phosphate acyltransferase converts LPA into phosphatidic acid (PA or 1,2-diacyl-sn-glycerol 3-phosphate) by esterifying an acyl-group to the sn-2 position of the glycerol backbone. PA is then transferred to the inner mitochondrial membrane to continue cardiolipin synthesis. Fourth, magnesium-dependent phosphatidate cytidylyltransferase catalyzes the conversion of PA into CDP-diacylglycerol. Fifth, CDP-diacylglycerol--glycerol-3-phosphate 3-phosphatidyltransferase synthesizes phosphatidylglycerophosphate (PGP). Sixth, phosphatidylglycerophosphatase and protein-tyrosine phosphatase dephosphorylates PGP to form phosphatidylglycerol (PG). Last, cardiolipin synthase catalyzes the synthesis of cardiolipin by transferring a phosphatidyl group from a second CDP-diacylglycerol to PG. It requires a divalent metal cation cofactor.

References
PMID 16678169, PMID 21173190, PMID 22409430, PMID 16460752, PMID 24549054, PMID 7772607, PMID 14702039, PMID 17974005